A KEGG organism pathway
Organism: Elizabethkingia anophelis JM-87 (Prokaryotes > Bacteria > Bacteroidota > Elizabethkingia)
Genes are placed on KEGG's reference pathway by orthology. The organism may not use every step.

Reaction sequence 1
(1) Acetyl-[acyl-carrier protein] + Malonyl-[acyl-carrier protein] => Acetoacetyl-[acp]. Acetyl-[acyl-carrier protein] + Malonyl-[acyl-carrier protein] <=> Acetoacetyl-[acp] + CO2 + Acyl-carrier protein (R04355, EC 2.3.1.179). Catalysed by 3-oxoacyl-[acyl-carrier-protein] synthase II: BBD30_04990, BBD30_18185, BBD30_18870.
(2) Acetoacetyl-[acp] <=> (3R)-3-Hydroxybutanoyl-[acyl-carrier protein]. (3R)-3-Hydroxybutanoyl-[acyl-carrier protein] + NADP+ <=> Acetoacetyl-[acp] + NADPH + H+ (R04533, EC 1.1.1.100). Catalysed by 3-oxoacyl-[acyl-carrier protein] reductase: BBD30_06645.
(3) (3R)-3-Hydroxybutanoyl-[acyl-carrier protein] <=> But-2-enoyl-[acyl-carrier protein]. (3R)-3-Hydroxybutanoyl-[acyl-carrier protein] <=> But-2-enoyl-[acyl-carrier protein] + H2O (R04428, EC 4.2.1.59). Catalysed by UDP-3-O-[3-hydroxymyristoyl] N-acetylglucosamine deacetylase / 3-hydroxyacyl-[acyl-carrier-protein] dehydratase: BBD30_12590.
(4) But-2-enoyl-[acyl-carrier protein] <=> Butyryl-[acp]. Butyryl-[acp] + NAD+ <=> But-2-enoyl-[acyl-carrier protein] + NADH + H+ (R04429, EC 1.3.1.9). Catalysed by enoyl-[acyl-carrier protein] reductase / trans-2-enoyl-CoA reductase (NAD+): BBD30_11810; enoyl-[acyl-carrier protein] reductase II: BBD30_00090.
(5) Butyryl-[acp] + Malonyl-[acyl-carrier protein] => 3-Oxohexanoyl-[acp]. Butyryl-[acp] + Malonyl-[acyl-carrier protein] <=> 3-Oxohexanoyl-[acp] + CO2 + Acyl-carrier protein (R04952, EC 2.3.1.179). Catalysed by 3-oxoacyl-[acyl-carrier-protein] synthase II: BBD30_04990, BBD30_18185, BBD30_18870.
(6) 3-Oxohexanoyl-[acp] <=> (3R)-3-Hydroxyhexanoyl-[acyl-carrier protein]. (3R)-3-Hydroxyhexanoyl-[acyl-carrier protein] + NADP+ <=> 3-Oxohexanoyl-[acp] + NADPH + H+ (R04953, EC 1.1.1.100). Catalysed by 3-oxoacyl-[acyl-carrier protein] reductase: BBD30_06645.
(7) (3R)-3-Hydroxyhexanoyl-[acyl-carrier protein] <=> trans-Hex-2-enoyl-[acp]. (3R)-3-Hydroxyhexanoyl-[acyl-carrier protein] <=> trans-Hex-2-enoyl-[acp] + H2O (R04954, EC 4.2.1.59). Catalysed by UDP-3-O-[3-hydroxymyristoyl] N-acetylglucosamine deacetylase / 3-hydroxyacyl-[acyl-carrier-protein] dehydratase: BBD30_12590.
(8) trans-Hex-2-enoyl-[acp] <=> Hexanoyl-[acp]. Hexanoyl-[acp] + NAD+ <=> trans-Hex-2-enoyl-[acp] + NADH + H+ (R04955, EC 1.3.1.9). Catalysed by enoyl-[acyl-carrier protein] reductase / trans-2-enoyl-CoA reductase (NAD+): BBD30_11810; enoyl-[acyl-carrier protein] reductase II: BBD30_00090.
(9) Hexanoyl-[acp] + Malonyl-[acyl-carrier protein] => 3-Oxooctanoyl-[acp]. Hexanoyl-[acp] + Malonyl-[acyl-carrier protein] <=> 3-Oxooctanoyl-[acp] + CO2 + Acyl-carrier protein (R04957, EC 2.3.1.179). Catalysed by 3-oxoacyl-[acyl-carrier-protein] synthase II: BBD30_04990, BBD30_18185, BBD30_18870.
(10) 3-Oxooctanoyl-[acp] <=> (3R)-3-Hydroxyoctanoyl-[acyl-carrier protein]. (3R)-3-Hydroxyoctanoyl-[acyl-carrier protein] + NADP+ <=> 3-Oxooctanoyl-[acp] + NADPH + H+ (R04536, EC 1.1.1.100). Catalysed by 3-oxoacyl-[acyl-carrier protein] reductase: BBD30_06645.
(11) (3R)-3-Hydroxyoctanoyl-[acyl-carrier protein] <=> trans-Oct-2-enoyl-[acp]. (3R)-3-Hydroxyoctanoyl-[acyl-carrier protein] <=> trans-Oct-2-enoyl-[acp] + H2O (R04537, EC 4.2.1.59). Catalysed by UDP-3-O-[3-hydroxymyristoyl] N-acetylglucosamine deacetylase / 3-hydroxyacyl-[acyl-carrier-protein] dehydratase: BBD30_12590.
(12) trans-Oct-2-enoyl-[acp] <=> Octanoyl-[acp]. Octanoyl-[acp] + NAD+ <=> trans-Oct-2-enoyl-[acp] + NADH + H+ (R04958, EC 1.3.1.9). Catalysed by enoyl-[acyl-carrier protein] reductase / trans-2-enoyl-CoA reductase (NAD+): BBD30_11810; enoyl-[acyl-carrier protein] reductase II: BBD30_00090.
(13) Octanoyl-[acp] + Malonyl-[acyl-carrier protein] => 3-Oxodecanoyl-[acp]. Octanoyl-[acp] + Malonyl-[acyl-carrier protein] <=> 3-Oxodecanoyl-[acp] + CO2 + Acyl-carrier protein (R04960, EC 2.3.1.179). Catalysed by 3-oxoacyl-[acyl-carrier-protein] synthase II: BBD30_04990, BBD30_18185, BBD30_18870.
(14) 3-Oxodecanoyl-[acp] <=> (3R)-3-Hydroxydecanoyl-[acyl-carrier protein]. (3R)-3-Hydroxydecanoyl-[acyl-carrier protein] + NADP+ <=> 3-Oxodecanoyl-[acp] + NADPH (R04534, EC 1.1.1.100). Catalysed by 3-oxoacyl-[acyl-carrier protein] reductase: BBD30_06645.
(15) (3R)-3-Hydroxydecanoyl-[acyl-carrier protein] <=> trans-Dec-2-enoyl-[acp]. (3R)-3-Hydroxydecanoyl-[acyl-carrier protein] <=> trans-Dec-2-enoyl-[acp] + H2O (R04535, EC 4.2.1.59). Catalysed by UDP-3-O-[3-hydroxymyristoyl] N-acetylglucosamine deacetylase / 3-hydroxyacyl-[acyl-carrier-protein] dehydratase: BBD30_12590.
(16) trans-Dec-2-enoyl-[acp] <=> Decanoyl-[acp]. Decanoyl-[acp] + NAD+ <=> trans-Dec-2-enoyl-[acp] + NADH + H+ (R04961, EC 1.3.1.9). Catalysed by enoyl-[acyl-carrier protein] reductase / trans-2-enoyl-CoA reductase (NAD+): BBD30_11810; enoyl-[acyl-carrier protein] reductase II: BBD30_00090.
(17) Decanoyl-[acp] + Malonyl-[acyl-carrier protein] => 3-Oxododecanoyl-[acp]. Decanoyl-[acp] + Malonyl-[acyl-carrier protein] <=> 3-Oxododecanoyl-[acp] + CO2 + Acyl-carrier protein (R04963, EC 2.3.1.179). Catalysed by 3-oxoacyl-[acyl-carrier-protein] synthase II: BBD30_04990, BBD30_18185, BBD30_18870.
(18) 3-Oxododecanoyl-[acp] <=> (3R)-3-Hydroxydodecanoyl-[acyl-carrier protein]. (3R)-3-Hydroxydodecanoyl-[acyl-carrier protein] + NADP+ <=> 3-Oxododecanoyl-[acp] + NADPH + H+ (R04964, EC 1.1.1.100). Catalysed by 3-oxoacyl-[acyl-carrier protein] reductase: BBD30_06645.
(19) (3R)-3-Hydroxydodecanoyl-[acyl-carrier protein] <=> trans-Dodec-2-enoyl-[acp]. (3R)-3-Hydroxydodecanoyl-[acyl-carrier protein] <=> trans-Dodec-2-enoyl-[acp] + H2O (R04965, EC 4.2.1.59). Catalysed by UDP-3-O-[3-hydroxymyristoyl] N-acetylglucosamine deacetylase / 3-hydroxyacyl-[acyl-carrier-protein] dehydratase: BBD30_12590.
(20) trans-Dodec-2-enoyl-[acp] <=> Dodecanoyl-[acyl-carrier protein]. Dodecanoyl-[acyl-carrier protein] + NAD+ <=> trans-Dodec-2-enoyl-[acp] + NADH + H+ (R04724, EC 1.3.1.9). Catalysed by enoyl-[acyl-carrier protein] reductase / trans-2-enoyl-CoA reductase (NAD+): BBD30_11810; enoyl-[acyl-carrier protein] reductase II: BBD30_00090.
(21) Dodecanoyl-[acyl-carrier protein] + Malonyl-[acyl-carrier protein] => 3-Oxotetradecanoyl-[acp]. Dodecanoyl-[acyl-carrier protein] + Malonyl-[acyl-carrier protein] <=> 3-Oxotetradecanoyl-[acp] + CO2 + Acyl-carrier protein (R04726, EC 2.3.1.179). Catalysed by 3-oxoacyl-[acyl-carrier-protein] synthase II: BBD30_04990, BBD30_18185, BBD30_18870.
(22) 3-Oxotetradecanoyl-[acp] <=> (3R)-3-Hydroxytetradecanoyl-[acyl-carrier protein]. (3R)-3-Hydroxytetradecanoyl-[acyl-carrier protein] + NADP+ <=> 3-Oxotetradecanoyl-[acp] + NADPH + H+ (R04566, EC 1.1.1.100). Catalysed by 3-oxoacyl-[acyl-carrier protein] reductase: BBD30_06645.
(23) (3R)-3-Hydroxytetradecanoyl-[acyl-carrier protein] <=> trans-Tetradec-2-enoyl-[acp]. (3R)-3-Hydroxytetradecanoyl-[acyl-carrier protein] <=> trans-Tetradec-2-enoyl-[acp] + H2O (R04568, EC 4.2.1.59). Catalysed by UDP-3-O-[3-hydroxymyristoyl] N-acetylglucosamine deacetylase / 3-hydroxyacyl-[acyl-carrier-protein] dehydratase: BBD30_12590.
(24) trans-Tetradec-2-enoyl-[acp] <=> Tetradecanoyl-[acp]. Tetradecanoyl-[acp] + NAD+ <=> trans-Tetradec-2-enoyl-[acp] + NADH + H+ (R04966, EC 1.3.1.9). Catalysed by enoyl-[acyl-carrier protein] reductase / trans-2-enoyl-CoA reductase (NAD+): BBD30_11810; enoyl-[acyl-carrier protein] reductase II: BBD30_00090.
(25) Tetradecanoyl-[acp] + Malonyl-[acyl-carrier protein] => 3-Oxohexadecanoyl-[acp]. Tetradecanoyl-[acp] + Malonyl-[acyl-carrier protein] <=> 3-Oxohexadecanoyl-[acp] + CO2 + Acyl-carrier protein (R04968, EC 2.3.1.179). Catalysed by 3-oxoacyl-[acyl-carrier-protein] synthase II: BBD30_04990, BBD30_18185, BBD30_18870.
(26) 3-Oxohexadecanoyl-[acp] <=> (3R)-3-Hydroxypalmitoyl-[acyl-carrier protein]. (3R)-3-Hydroxypalmitoyl-[acyl-carrier protein] + NADP+ <=> 3-Oxohexadecanoyl-[acp] + NADPH + H+ (R04543, EC 1.1.1.100). Catalysed by 3-oxoacyl-[acyl-carrier protein] reductase: BBD30_06645.
(27) (3R)-3-Hydroxypalmitoyl-[acyl-carrier protein] <=> trans-Hexadec-2-enoyl-[acp]. (3R)-3-Hydroxypalmitoyl-[acyl-carrier protein] <=> trans-Hexadec-2-enoyl-[acp] + H2O (R04544, EC 4.2.1.59). Catalysed by UDP-3-O-[3-hydroxymyristoyl] N-acetylglucosamine deacetylase / 3-hydroxyacyl-[acyl-carrier-protein] dehydratase: BBD30_12590.
(28) trans-Hexadec-2-enoyl-[acp] <=> Hexadecanoyl-[acp]. Hexadecanoyl-[acp] + NAD+ <=> trans-Hexadec-2-enoyl-[acp] + NADH + H+ (R04969, EC 1.3.1.9). Catalysed by enoyl-[acyl-carrier protein] reductase / trans-2-enoyl-CoA reductase (NAD+): BBD30_11810; enoyl-[acyl-carrier protein] reductase II: BBD30_00090.

Reaction sequence 2 (genes listed for only part of it)
(1) Acetyl-CoA <=> Malonyl-CoA. ATP + Acetyl-CoA + HCO3- <=> ADP + Orthophosphate + Malonyl-CoA (R00742, EC 6.4.1.2). Catalysed by acetyl-CoA carboxylase, biotin carboxylase subunit: BBD30_05340; acetyl-CoA carboxylase carboxyl transferase subunit alpha: BBD30_05390; acetyl-CoA carboxylase carboxyl transferase subunit beta: BBD30_07175; acetyl-CoA carboxylase biotin carboxyl carrier protein: BBD30_05335.
(2) Malonyl-CoA => Malonyl-[acyl-carrier protein]. Malonyl-CoA + Acyl-carrier protein <=> CoA + Malonyl-[acyl-carrier protein] (R01626, EC 2.3.1.39). Catalysed by [acyl-carrier-protein] S-malonyltransferase: BBD30_08090.
(3) From the substrate of step 1: Acetyl-CoA => Acetyl-[acyl-carrier protein]. Reaction R01624. No gene is listed for this step.
(4) Acetyl-[acyl-carrier protein] + Malonyl-[acyl-carrier protein] => Acetoacetyl-[acp]. Reaction R04355 (BBD30_04990, BBD30_18185, BBD30_18870), as in step 1 of reaction sequence 1.
* Alternative to steps 3-4: Acetyl-CoA + Malonyl-[acyl-carrier protein] => Acetoacetyl-[acp]. Acetyl-CoA + Malonyl-[acyl-carrier protein] <=> Acetoacetyl-[acp] + CoA + CO2 (R10707, EC 2.3.1.180). Catalysed by 3-oxoacyl-[acyl-carrier-protein] synthase III: BBD30_10180, BBD30_17165, BBD30_18680.

Further reactions
* Hexadecanoic acid => Palmitoyl-CoA. ATP + Hexadecanoic acid + CoA <=> AMP + Palmitoyl-CoA + Diphosphate (R01280, EC 6.2.1.3). Catalysed by long-chain-fatty-acid---CoA ligase: BBD30_10830, BBD30_14605.
* Acyl-[acyl-carrier protein] + Malonyl-[acyl-carrier protein] => 3-Oxoacyl-[acyl-carrier protein]. Acyl-[acyl-carrier protein] + Malonyl-[acyl-carrier protein] <=> 3-Oxoacyl-[acyl-carrier protein] + CO2 + Acyl-carrier protein (R02768, EC 2.3.1.179). Catalysed by 3-oxoacyl-[acyl-carrier-protein] synthase II: BBD30_04990, BBD30_18185, BBD30_18870.
* 3-Oxoacyl-[acyl-carrier protein] <=> (3R)-3-Hydroxyacyl-[acyl-carrier protein]. (3R)-3-Hydroxyacyl-[acyl-carrier protein] + NADP+ <=> 3-Oxoacyl-[acyl-carrier protein] + NADPH + H+ (R02767, EC 1.1.1.100). Catalysed by 3-oxoacyl-[acyl-carrier protein] reductase: BBD30_06645.
* (3R)-3-Hydroxyacyl-[acyl-carrier protein] <=> trans-2,3-Dehydroacyl-[acyl-carrier protein]. (3R)-3-Hydroxyacyl-[acyl-carrier protein] <=> trans-2,3-Dehydroacyl-[acyl-carrier protein] + H2O (R10208, EC 4.2.1.59). Catalysed by UDP-3-O-[3-hydroxymyristoyl] N-acetylglucosamine deacetylase / 3-hydroxyacyl-[acyl-carrier-protein] dehydratase: BBD30_12590.
* trans-2,3-Dehydroacyl-[acyl-carrier protein] <=> Acyl-[acyl-carrier protein]. Acyl-[acyl-carrier protein] + NAD+ <=> trans-2,3-Dehydroacyl-[acyl-carrier protein] + NADH + H+ (R01403, EC 1.3.1.9). Catalysed by enoyl-[acyl-carrier protein] reductase / trans-2-enoyl-CoA reductase (NAD+): BBD30_11810; enoyl-[acyl-carrier protein] reductase II: BBD30_00090.
* Hexadecanoyl-[acp] + Malonyl-[acyl-carrier protein] => 3-Oxostearoyl-[acp]. Hexadecanoyl-[acp] + Malonyl-[acyl-carrier protein] <=> 3-Oxostearoyl-[acp] + Acyl-carrier protein + CO2 (R07762, EC 2.3.1.179). Catalysed by 3-oxoacyl-[acyl-carrier-protein] synthase II: BBD30_04990, BBD30_18185, BBD30_18870.
* 3-Oxostearoyl-[acp] <=> (3R)-3-Hydroxyoctadecanoyl-[acyl-carrier protein]. 3-Oxostearoyl-[acp] + NADPH + H+ <=> (3R)-3-Hydroxyoctadecanoyl-[acyl-carrier protein] + NADP+ (R07763, EC 1.1.1.100). Catalysed by 3-oxoacyl-[acyl-carrier protein] reductase: BBD30_06645.
* (2E)-Octadecenoyl-[acp] <=> Octadecanoyl-[acyl-carrier protein]. (2E)-Octadecenoyl-[acp] + NADH + H+ <=> Octadecanoyl-[acyl-carrier protein] + NAD+ (R07765, EC 1.3.1.9). Catalysed by enoyl-[acyl-carrier protein] reductase II: BBD30_00090.
* Octadecanoyl-[acyl-carrier protein] => Oleoyl-[acyl-carrier protein]. Octadecanoyl-[acyl-carrier protein] + 2 Reduced ferredoxin + Oxygen + 2 H+ <=> Oleoyl-[acyl-carrier protein] + 2 Oxidized ferredoxin + 2 H2O (R03370, EC 1.14.19.2). Catalysed by acyl-[acyl-carrier protein] desaturase: BBD30_13715.
* Hexadecanoyl-[acp] => Hexadecenoyl-[acyl-carrier protein]. Hexadecanoyl-[acp] + 2 Reduced ferredoxin + Oxygen + 2 H+ <=> Hexadecenoyl-[acyl-carrier protein] + 2 Oxidized ferredoxin + 2 H2O (R08161, EC 1.14.19.2). Catalysed by acyl-[acyl-carrier protein] desaturase: BBD30_13715.
* Long-chain fatty acid => Long-chain acyl-CoA. ATP + Long-chain fatty acid + CoA <=> AMP + Diphosphate + Long-chain acyl-CoA (R00390, EC 6.2.1.3). Catalysed by long-chain-fatty-acid---CoA ligase: BBD30_10830, BBD30_14605.

Other genes on the map
* BBD30_04985: acyl carrier protein [K02078]
* BBD30_10185: acyl carrier protein [K02078]

Name of this pathway: Fatty acid biosynthesis - Elizabethkingia anophelis JM-87
KEGG pathway een00061
Class: Metabolism > Lipid metabolism

Modules complete in this genome
* beta-Oxidation, acyl-CoA synthesis (M00086)
* Fatty acid biosynthesis, initiation (M00082)
* Fatty acid biosynthesis, elongation (M00083)
